Pathway: Nucleotide metabolism - Dialister sp. UW_FK_DIAL1_1
KEGG pathway diu01232
Organism: Dialister sp. UW_FK_DIAL1_1 (Prokaryotes > Bacteria > other Bacillota > Dialister)
The steps and any description are KEGG's general ones. This genome's genes are matched to them by orthology.
Only part of this genome's gene assignments is listed here.
Class: Pathway map

[Guanine ribonucleotide biosynthesis, IMP => GDP,GTP (module M00050, complete in this genome)]
1) IMP => Xanthosine 5'-phosphate. IMP + NAD+ + H2O <=> Xanthosine 5'-phosphate + NADH + H+ (R01130, EC 1.1.1.205). Catalysed by IMP dehydrogenase: ytoI (ACFWUL_09200).
2) Xanthosine 5'-phosphate => GMP. ATP + Xanthosine 5'-phosphate + Ammonia <=> AMP + Diphosphate + GMP (R01230, EC 6.3.5.2). Catalysed by GMP synthase (glutamine-hydrolysing): guaA (ACFWUL_08130). Alternatively: ATP + Xanthosine 5'-phosphate + L-Glutamine + H2O <=> AMP + Diphosphate + GMP + L-Glutamate (R01231, EC 6.3.5.2). Catalysed by GMP synthase (glutamine-hydrolysing): guaA.
3) GMP <=> GDP. ATP + GMP <=> ADP + GDP (R00332, EC 2.7.4.8). Catalysed by guanylate kinase: gmk (ACFWUL_05545).
4) GDP <=> GTP. ATP + GDP <=> ADP + GTP (R00330, EC 2.7.4.6). Catalysed by nucleoside-diphosphate kinase: ndk (ACFWUL_06175).

[Adenine ribonucleotide biosynthesis, IMP => ADP,ATP (module M00049, complete in this genome)]
1) IMP => N6-(1,2-Dicarboxyethyl)-AMP. GTP + IMP + L-Aspartate <=> GDP + Orthophosphate + N6-(1,2-Dicarboxyethyl)-AMP (R01135, EC 6.3.4.4). Catalysed by adenylosuccinate synthase: purA (ACFWUL_00605).
2) N6-(1,2-Dicarboxyethyl)-AMP => AMP. N6-(1,2-Dicarboxyethyl)-AMP <=> Fumarate + AMP (R01083, EC 4.3.2.2). Catalysed by adenylosuccinate lyase: purB (ACFWUL_10905).
3) AMP <=> ADP. Reaction R00127 or R00333.
4) ADP <=> ATP. ATP + NDP <=> ADP + Nucleoside triphosphate (R00331, EC 2.7.4.6). Catalysed by nucleoside-diphosphate kinase: ndk.

[Deoxyribonucleotide biosynthesis, ADP/GDP/CDP/UDP => dATP/dGTP/dCTP/dUTP (module M00053, partly present)]
1) ADP => dADP. Reaction R02017.
2) dADP <=> dATP. ATP + dADP <=> ADP + dATP (R01137, EC 2.7.4.6). Catalysed by nucleoside-diphosphate kinase: ndk.
3) New starting compound: GDP => dGDP. Reaction R02019.
4) dGDP <=> dGTP. ATP + dGDP <=> ADP + dGTP (R01857, EC 2.7.4.6). Catalysed by nucleoside-diphosphate kinase: ndk.
5) New starting compound: CDP => dCDP. Reaction R02024.
6) dCDP <=> dCTP. ATP + dCDP <=> ADP + dCTP (R02326, EC 2.7.4.6). Catalysed by nucleoside-diphosphate kinase: ndk.
7) New starting compound: UDP <=> dUDP. Reaction R02018.
8) dUDP <=> dUTP. ATP + dUDP <=> ADP + dUTP (R02331, EC 2.7.4.6). Catalysed by nucleoside-diphosphate kinase: ndk.

[Pyrimidine ribonucleotide biosynthesis, UMP => UDP/UTP,CDP/CTP (module M00052, partly present)]
1) UMP <=> UDP. ATP + UMP <=> ADP + UDP (R00158, EC 2.7.4.22). Catalysed by uridylate kinase: pyrH (ACFWUL_06640).
2) UDP <=> UTP. ATP + UDP <=> ADP + UTP (R00156, EC 2.7.4.6). Catalysed by nucleoside-diphosphate kinase: ndk.
3) UTP => CTP. Reaction R00571 or R00573.
4) CTP <=> CDP. ATP + CDP <=> ADP + CTP (R00570, EC 2.7.4.6). Catalysed by nucleoside-diphosphate kinase: ndk.

[Further reactions]
dTDP <=> dTTP. ATP + dTDP <=> ADP + dTTP (R02093, EC 2.7.4.6). Catalysed by nucleoside-diphosphate kinase: ndk.
IMP => Inosine. IMP + H2O <=> Inosine + Orthophosphate (R01126, EC 3.1.3.5). Catalysed by 5'/3'-nucleotidase: surE (ACFWUL_08510).
AMP => Adenosine. AMP + H2O <=> Adenosine + Orthophosphate (R00183, EC 3.1.3.5). Catalysed by 5'/3'-nucleotidase: surE.
GMP => Guanosine. GMP + H2O <=> Guanosine + Orthophosphate (R01227, EC 3.1.3.5). Catalysed by 5'/3'-nucleotidase: surE.
Hypoxanthine => IMP. IMP + Diphosphate <=> Hypoxanthine + 5-Phospho-alpha-D-ribose 1-diphosphate (R01132, EC 2.4.2.8). Catalysed by hypoxanthine phosphoribosyltransferase: hpt (ACFWUL_08065).
dGMP => Deoxyguanosine. dGMP + H2O <=> Deoxyguanosine + Orthophosphate (R01968, EC 3.1.3.5, 3.1.3.89). Catalysed by 5'/3'-nucleotidase: surE; 5'-deoxynucleotidase: yfbR (ACFWUL_09355).
Guanine => GMP. GMP + Diphosphate <=> Guanine + 5-Phospho-alpha-D-ribose 1-diphosphate (R01229, EC 2.4.2.8). Catalysed by hypoxanthine phosphoribosyltransferase: hpt.
dGMP <=> dGDP. ATP + dGMP <=> ADP + dGDP (R02090, EC 2.7.4.8). Catalysed by guanylate kinase: gmk.
Uracil => UMP. UMP + Diphosphate <=> Uracil + 5-Phospho-alpha-D-ribose 1-diphosphate (R00966, EC 2.4.2.9). Catalysed by uracil phosphoribosyltransferase: upp (ACFWUL_09480).
UMP => Uridine. UMP + H2O <=> Uridine + Orthophosphate (R00963, EC 3.1.3.5). Catalysed by 5'/3'-nucleotidase: surE.
Uridine => Uracil. Uridine + H2O <=> Uracil + D-Ribose (R01080, EC 3.2.2.8). Catalysed by ribosylpyrimidine nucleosidase: ACFWUL_10315.
CMP => Cytidine. CMP + H2O <=> Cytidine + Orthophosphate (R00511, EC 3.1.3.5). Catalysed by 5'/3'-nucleotidase: surE.
Cytidine => Cytosine. Cytidine + H2O <=> Cytosine + D-Ribose (R02137, EC 3.2.2.8). Catalysed by ribosylpyrimidine nucleosidase: ACFWUL_10315.
dUMP => Deoxyuridine. dUMP + H2O <=> Deoxyuridine + Orthophosphate (R02102, EC 3.1.3.5, 3.1.3.89). Catalysed by 5'/3'-nucleotidase: surE; 5'-deoxynucleotidase: yfbR.
dCMP => Deoxycytidine. dCMP + H2O <=> Deoxycytidine + Orthophosphate (R01664, EC 3.1.3.5, 3.1.3.89). Catalysed by 5'/3'-nucleotidase: surE; 5'-deoxynucleotidase: yfbR.
dCTP => dUTP. dCTP + H2O <=> dUTP + Ammonia (R02325, EC 3.5.4.13). Catalysed by dCTP deaminase: dcd (ACFWUL_07945).
dTMP => Thymidine. dTMP + H2O <=> Thymidine + Orthophosphate (R01569, EC 3.1.3.5, 3.1.3.89). Catalysed by 5'/3'-nucleotidase: surE; 5'-deoxynucleotidase: yfbR.
Xanthine => Xanthosine 5'-phosphate. Xanthosine 5'-phosphate + Diphosphate <=> Xanthine + 5-Phospho-alpha-D-ribose 1-diphosphate (R02142, EC 2.4.2.8). Catalysed by hypoxanthine phosphoribosyltransferase: hpt.
Xanthosine 5'-phosphate => Xanthosine. Xanthosine 5'-phosphate + H2O <=> Xanthosine + Orthophosphate (R02719, EC 3.1.3.5). Catalysed by 5'/3'-nucleotidase: surE.
ATP => dATP. ATP + Formate <=> dATP + CO2 + H2O (R11634, EC 1.1.98.6). Catalysed by ribonucleoside-triphosphate reductase (formate): nrdD (ACFWUL_10035).
GTP => dGTP. GTP + Formate <=> dGTP + CO2 + H2O (R11633, EC 1.1.98.6). Catalysed by ribonucleoside-triphosphate reductase (formate): nrdD.
UTP => dUTP. UTP + Formate <=> dUTP + CO2 + H2O (R11635, EC 1.1.98.6). Catalysed by ribonucleoside-triphosphate reductase (formate): nrdD.
CTP => dCTP. CTP + Formate <=> dCTP + CO2 + H2O (R11636, EC 1.1.98.6). Catalysed by ribonucleoside-triphosphate reductase (formate): nrdD.
dIDP <=> dITP. ATP + dIDP <=> ADP + dITP (R03530, EC 2.7.4.6). Catalysed by nucleoside-diphosphate kinase: ndk.
2'-Deoxyinosine 5'-phosphate => Deoxyinosine. 2'-Deoxyinosine 5'-phosphate + H2O <=> Deoxyinosine + Orthophosphate (R12958, EC 3.1.3.5, 3.1.3.89). Catalysed by 5'/3'-nucleotidase: surE; 5'-deoxynucleotidase: yfbR.
IDP <=> ITP. ATP + IDP <=> ADP + ITP (R00722, EC 2.7.4.6). Catalysed by nucleoside-diphosphate kinase: ndk.
dAMP => Deoxyadenosine. dAMP + H2O <=> Deoxyadenosine + Orthophosphate (R02088, EC 3.1.3.5, 3.1.3.89). Catalysed by 5'/3'-nucleotidase: surE; 5'-deoxynucleotidase: yfbR.

[Modules complete in this genome]
Adenine ribonucleotide biosynthesis, IMP => ADP,ATP (M00049)
Guanine ribonucleotide biosynthesis, IMP => GDP,GTP (M00050)
